Pentose and glucuronate interconversions in Aquifex aeolicus (strain VF5)
Subsystem of Path2Models BMID000000141549, a genome-scale metabolic model of Aquifex aeolicus (strain VF5). It holds 4 reactions and 6 genes.
The model assigns no subsystems; reactions are grouped by the KEGG pathway of their KEGG reaction, so a group may be only a fragment of its pathway. Arrows are two-way because the pipeline did not curate directions.

1. D-Ribulose-5-phosphate 3-epimerase, EC 5.1.3.1
   D-xylulose 5-phosphate(2-) <-> D-ribulose 5-phosphate(2-)  (intracellular)
   Genes: aq_968 or MetaCyc_GJBH_694_MONOMER

2. UTP:alpha-D-glucose-1-phosphate uridylyltransferase, EC 2.7.7.9
   H(+) + diphosphate(3-) + UDP-D-glucose(2-) <-> H(+) + UTP (3-) + alpha-D-glucose 1-phosphate(2-)  (intracellular)
   Genes: aq_1705 or MetaCyc_GJBH_1219_MONOMER

3. UDP-glucose:NAD+ 6-oxidoreductase, EC 1.1.1.22
   H2O + UDP-D-glucose(2-) + 2 NAD(+) <-> 3 H(+) + 2 NADH(2-) + UDP-alpha-D-glucuronate(3-)  (intracellular)
   Genes: aq_024

4. 2,5-dioxopentanoate:NADP+ 5-oxidoreductase, EC 1.2.1.-, 1.2.1.26, 1.2.1.3
   H2O + NADP(+) + 2,5-dioxopentanoate <-> 2 H(+) + 2-oxoglutarate + NADPH  (intracellular)
   Genes: aq_186